MGYG000320354.gff (ParkinsonLab/ChickenGIT_modeling): Bifidobacterium shunt
Organism: an organism or community that the file does not name
21 reactions and 6 genes.
The model file names no subsystems; reactions are grouped by the subsystem or pathway that their identifiers have in BiGG, VMH, KEGG or MetaCyc, so a group may be only a fragment of its pathway.

1. ATP:pyruvate 2-O-phosphotransferase, EC 2.7.1.40
   ADP + H+ + Phosphoenolpyruvate → ATP + Pyruvate  (cytosol)
   Genes: MGYG000320354_13_5664_4279

2. ATP:acetate phosphotransferase, EC 2.7.2.1
   ATP + Acetate ⇌ ADP + Acetylphosphate  (cytosol)
   Genes: MGYG000320354_14_33252_34439

3. GTP:pyruvate 2-O-phosphotransferase, EC 2.7.1.40
   H+ + Phosphoenolpyruvate + GDP → Pyruvate + GTP  (cytosol)
   Genes: MGYG000320354_13_5664_4279

4. CTP:pyruvate 2-O-phosphotransferase, EC 2.7.1.40
   H+ + Phosphoenolpyruvate + CDP → Pyruvate + CTP  (cytosol)
   Genes: MGYG000320354_13_5664_4279

5. UTP:pyruvate 2-O-phosphotransferase, EC 2.7.1.40
   H+ + Phosphoenolpyruvate + UDP → Pyruvate + UTP  (cytosol)
   Genes: MGYG000320354_13_5664_4279

6. ITP:pyruvate 2-O-phosphotransferase, EC 2.7.1.40
   H+ + Phosphoenolpyruvate + IDP → Pyruvate + ITP  (cytosol)
   Genes: MGYG000320354_13_5664_4279

7. dATP:pyruvate 2-O-phosphotransferase, EC 2.7.1.40
   H+ + Phosphoenolpyruvate + dADP → Pyruvate + dATP  (cytosol)
   Genes: MGYG000320354_13_5664_4279

8. 2-Phospho-D-glycerate 2,3-phosphomutase, EC 5.4.2.12
   2-Phospho-D-glycerate ⇌ 3-Phosphoglycerate  (cytosol)
   Genes: MGYG000320354_14_2276_804

9. ATP:3-phospho-D-glycerate 1-phosphotransferase, EC 2.7.2.3
   ATP + 3-Phosphoglycerate ⇌ ADP + 1,3-Bisphospho-D-glycerate  (cytosol)
   Genes: MGYG000320354_4_29949_28810

10. D-Glyceraldehyde-3-phosphate:NAD+ oxidoreductase(phosphorylating), EC 1.2.1.12
   Phosphate + NAD + Glyceraldehyde3-phosphate ⇌ H+ + NADH + 1,3-Bisphospho-D-glycerate  (cytosol)
   Genes: MGYG000320354_1_75673_74669

11. dGTP:pyruvate 2-O-phosphotransferase, EC 2.7.1.40
   H+ + Phosphoenolpyruvate + dGDP → Pyruvate + dGTP  (cytosol)
   Genes: MGYG000320354_13_5664_4279

12. NTP:pyruvate O2-phosphotransferase, EC 2.7.1.40
   H+ + Phosphoenolpyruvate + NDP → Pyruvate + NTP  (cytosol)
   Genes: MGYG000320354_13_5664_4279

13. D-Fructose 6-phosphate:D-glyceraldehyde-3-phosphate glycolaldehyde transferase, EC 2.2.1.1
   D-fructose-6-phosphate + Glyceraldehyde3-phosphate ⇌ D-Xylulose5-phosphate + D-Erythrose4-phosphate  (cytosol)
   Genes: MGYG000320354_5_49651_47708

14. Sedoheptulose-7-phosphate:D-glyceraldehyde-3-phosphate glycolaldehyde transferase, EC 2.2.1.1
   Glyceraldehyde3-phosphate + Sedoheptulose7-phosphate ⇌ D-Xylulose5-phosphate + ribose-5-phosphate  (cytosol)
   Genes: MGYG000320354_5_49651_47708

15. sedoheptulose-7-phosphate:D-glyceraldehyde-3-phosphate glycolaldehydetransferase, EC 2.2.1.1
   ribose-5-phosphate + Aminofructose 6-phosphate ⇌ Sedoheptulose7-phosphate + Iminoerythrose 4-phosphate  (cytosol)
   Genes: MGYG000320354_5_49651_47708

16. D-Sedoheptulose-7-phosphate:thiamin diphosphate glycolaldehydetransferase, EC 2.2.1.1
   Sedoheptulose7-phosphate + TPP ⇌ ribose-5-phosphate + 2-(1,2-Dihydroxyethyl)-TPP  (cytosol)
   Genes: MGYG000320354_5_49651_47708

17. D-xylulose-5-phosphate:thiamin diphosphate glycolaldehydetransferase, EC 2.2.1.1
   D-Xylulose5-phosphate + TPP ⇌ Glyceraldehyde3-phosphate + 2-(1,2-Dihydroxyethyl)-TPP  (cytosol)
   Genes: MGYG000320354_5_49651_47708

18. Sedoheptulose-7-phosphate:D-glyceraldehyde-3-phosphate glycolaldehyde transferase, EC 2.2.1.1
   Glyceraldehyde3-phosphate + Sedoheptulose7-phosphate ⇌ D-Xylulose5-phosphate + alpha-D-Ribose 5-phosphate  (cytosol)
   Genes: MGYG000320354_5_49651_47708

19. beta-D-Fructose 6-phosphate:D-glyceraldehyde-3-phosphate glycolaldehyde transferase, EC 2.2.1.1
   Glyceraldehyde3-phosphate + 6-O-phosphonato-beta-D-fructofuranose ⇌ D-Xylulose5-phosphate + D-Erythrose4-phosphate  (cytosol)
   Genes: MGYG000320354_5_49651_47708

20. sedoheptulose-7-phosphate:D-glyceraldehyde-3-phosphate glycolaldehydetransferase, EC 2.2.1.1
   Aminofructose 6-phosphate + alpha-D-Ribose 5-phosphate ⇌ Sedoheptulose7-phosphate + Iminoerythrose 4-phosphate  (cytosol)
   Genes: MGYG000320354_5_49651_47708

21. D-Sedoheptulose-7-phosphate:thiamin diphosphate glycolaldehydetransferase, EC 2.2.1.1
   Sedoheptulose7-phosphate + TPP ⇌ 2-(1,2-Dihydroxyethyl)-TPP + alpha-D-Ribose 5-phosphate  (cytosol)
   Genes: MGYG000320354_5_49651_47708